AGORA 1.03 Staphylococcus intermedius ATCC 27335: Folate metabolism
Organism: Staphylococcus intermedius ATCC 27335
14 reactions and 8 genes.

- ATP + Dihydropteroate + L-glutamate(1-) => ADP + 7,8-Dihydrofolate + H+ + phosphate in the cytosol. dihydrofolate synthase (EC 6.3.2.12, 6.3.2.17), encoded by (g.31991.CDS.1300 or g.31991.CDS.1564) and (g.31991.CDS.1564 or g.31991.CDS.1300).
- 7,8-Dihydrofolate + NADP+ <=> Folate + NADPH in the cytosol. dihydrofolate reductase, encoded by g.31991.CDS.776.
- 7,8-Dihydrofolate + H+ + NADPH <=> NADP+ + 5,6,7,8-Tetrahydrofolate in the cytosol. Dihydrofolate Reductase (EC 1.5.1.3), encoded by g.31991.CDS.776.
- ATP + L-glutamate(1-) + 5,6,7,8-Tetrahydrofolate => ADP + H+ + phosphate + Tetrahydrofolyl-[Glu](2) in the cytosol. TetrahydrofolateL-glutamate gamma-ligase (ADP-forming) (EC 6.3.2.17), encoded by (g.31991.CDS.1564 or g.31991.CDS.1300) and (g.31991.CDS.1564 or g.31991.CDS.1300).
- ATP + Formate + 5,6,7,8-Tetrahydrofolate => 10-Formyltetrahydrofolate + ADP + phosphate in the cytosol. Formate-Tetrahydrofolate Ligase, encoded by g.31991.CDS.1314.
- 10-Formyltetrahydrofolate + ATP + 4 L-glutamate(1-) => 10-formyltetrahydrofolate-[Glu](5) + ADP + 3 H2O + H+ + phosphate in the cytosol. Folylpolyglutamate Synthetase (10Fthf), encoded by (g.31991.CDS.1300 or g.31991.CDS.1564) and (g.31991.CDS.1564 or g.31991.CDS.1300).
- H2O + 5,10-Methenyltetrahydrofolate <=> 10-Formyltetrahydrofolate + H+ in the cytosol. Methenyltetrahydrofolate Cyclohydrolase (EC 1.5.1.15, 3.5.4.9), encoded by g.31991.CDS.1314 or (g.31991.CDS.882 and g.31991.CDS.882).
- 5-Formiminotetrahydrofolate + L-glutamate(1-) <=> N-Formimidoyl-L-glutamate + H+ + 5,6,7,8-Tetrahydrofolate in the cytosol. Glutamate formiminotransferase (EC 2.1.2.5) @ Glutamate formyltransferase, encoded by g.31991.CDS.681.
- Glycine + NAD+ + 5,6,7,8-Tetrahydrofolate => CO2 + 5,10-Methylenetetrahydrofolate + NADH + Ammonium in the cytosol. Glycine Cleavage System (EC 1.4.4.2, 1.8.1.4, 2.1.2.10), encoded by g.31991.CDS.737.
- 5-Methyltetrahydrofolate + NADP+ <=> 2 H+ + 5,10-Methylenetetrahydrofolate + NADPH in the cytosol. methylenetetrahydrofolate reductase NADPH2, encoded by unknown gene.
- 5,10-Methylenetetrahydrofolate + NADP+ <=> 5,10-Methenyltetrahydrofolate + NADPH in the cytosol. Methylenetetrahydrofolate Dehydrogenase (NADP) (EC 1.5.1.5), encoded by g.31991.CDS.882 and g.31991.CDS.882.
- 5-formyltetrahydrofolate(2-) + H+ <=> H2O + 5,10-Methenyltetrahydrofolate in the cytosol. aminomethyltransferase, encoded by g.31991.CDS.737.
- 5,10-Methylenetetrahydrofolate + NAD+ <=> 5,10-Methenyltetrahydrofolate + NADH in the cytosol. Methylenetetrahydrofolate Dehydrogenase (NAD) (EC 1.5.1.15), no gene assigned.
- 5-formyltetrahydrofolate(2-) + ATP => ADP + 5,10-Methenyltetrahydrofolate + phosphate in the cytosol. 5-Formethyltetrahydrofolate Cyclo-Ligase (EC 6.3.3.2), encoded by g.31991.CDS.1899.